One subsystem of SRR9220484.asm1 (Gibbons-Lab/2021_microbiome_course_data), a genome-scale metabolic model of an organism or community that the file does not name: 58 reactions and 55 genes.
The model file names no subsystems; reactions are grouped by the subsystem or pathway that their identifiers have in BiGG, VMH, KEGG or MetaCyc, so a group may be only a fragment of its pathway.

1. Acetylornithine deacetylase, EC 3.5.1.14, 3.5.1.16
   N2-Acetyl-L-ornithine + H2O => Acetate + Ornithine  (cytosol)
   Genes: k141_109_11 or k141_14_26

2. Ornithine carbamoyltransferase, EC 2.1.3.3
   Carbamoyl phosphate + Ornithine <=> L-Citrulline + H+ + Phosphate  (cytosol)
   Genes: k141_72_115

3. Argininosuccinate synthase, EC 6.3.4.5
   L-Aspartate + ATP + L-Citrulline => AMP + N(omega)-(L-Arginino)succinate + H+ + Diphosphate  (cytosol)
   Genes: k141_14_29 or k141_7_91

4. Argininosuccinate lyase, EC 4.3.2.1
   N(omega)-(L-Arginino)succinate <=> L-Arginine + Fumarate  (cytosol)
   Genes: k141_14_29 or k141_7_91

5. Arginine decarboxylase, EC 4.1.1.19
   L-Arginine + H+ => Agmatine + CO2  (cytosol)
   Genes: k141_113_25 or k141_131_31

6. Agmatinase, EC 3.5.3.11
   Agmatine + H2O => Putrescine + Urea  (cytosol)
   Genes: k141_131_33

7. Putrescine Transaminase, EC 2.6.1.29, 2.6.1.82
   2-Oxoglutarate + Putrescine => 4-Aminobutanal + L-Glutamate  (cytosol)
   Genes: k141_30_8 or k141_7_185

8. Aminobutyraldehyde dehydrogenase, EC 1.2.1.-, 1.2.1.19, 1.2.1.3
   4-Aminobutanal + H2O + Nicotinamide adenine dinucleotide => 4-Aminobutanoate + 2 H+ + Nicotinamide adenine dinucleotide - reduced  (cytosol)
   Genes: k141_109_37 or k141_133_5 or k141_155_36 or k141_48_18 or k141_70_60

9. 4-aminobutyrate transaminase, EC 2.6.1.19
   4-Aminobutanoate + 2-Oxoglutarate => L-Glutamate + Succinic semialdehyde  (cytosol)
   Genes: k141_109_35 or k141_147_151 or k141_30_8

10. N-acetylglutamate synthase, EC 2.3.1.1
   Acetyl-CoA + L-Glutamate => N-Acetyl-L-glutamate + Coenzyme A + H+  (cytosol)
   Genes: k141_155_40 or k141_30_157

11. Acetylglutamate kinase, EC 2.7.2.8
   N-Acetyl-L-glutamate + ATP => N-Acetyl-L-glutamyl 5-phosphate + ADP  (cytosol)
   Genes: k141_14_28

12. N-acetyl-g-glutamyl-phosphate reductase, EC 1.2.1.38
   N-Acetyl-L-glutamate 5-semialdehyde + Nicotinamide adenine dinucleotide phosphate + Phosphate <=> N-Acetyl-L-glutamyl 5-phosphate + H+ + Nicotinamide adenine dinucleotide phosphate - reduced  (cytosol)
   Genes: k141_14_27

13. Acetylornithine transaminase, EC 2.6.1.11
   N2-Acetyl-L-ornithine + 2-Oxoglutarate <=> N-Acetyl-L-glutamate 5-semialdehyde + L-Glutamate  (cytosol)
   Genes: k141_109_35 or k141_147_151 or k141_30_8 or k141_56_22 or k141_7_185

14. N-acetylornithine deacetylase
   N-Acetyl-L-glutamate 5-semialdehyde + H2O => Acetate + L-Glutamate 5-semialdehyde  (cytosol)
   Genes: k141_14_26

15. L-glutamate 5-semialdehyde dehydratase (spontaneous)
   L-Glutamate 5-semialdehyde => 1-Pyrroline-5-carboxylate + H2O + H+  (cytosol)
   Genes: none (spontaneous)

16. 1-pyrroline-5-carboxylate dehydrogenase, EC 1.2.1.88, 1.5.1.12
   1-Pyrroline-5-carboxylate + 2 H2O + Nicotinamide adenine dinucleotide => L-Glutamate + H+ + Nicotinamide adenine dinucleotide - reduced  (cytosol)
   Genes: k141_28_31

17. Glutamate 5-kinase, EC 2.7.2.11
   ATP + L-Glutamate => ADP + L-Glutamate 5-phosphate  (cytosol)
   Genes: k141_70_23 or k141_70_24

18. Glutamate-5-semialdehyde dehydrogenase, EC 1.2.1.41
   L-Glutamate 5-phosphate + H+ + Nicotinamide adenine dinucleotide phosphate - reduced => L-Glutamate 5-semialdehyde + Nicotinamide adenine dinucleotide phosphate + Phosphate  (cytosol)
   Genes: k141_70_24

19. Ornithine transaminase, EC 2.6.1.13
   2-Oxoglutarate + Ornithine <=> L-Glutamate 5-semialdehyde + L-Glutamate  (cytosol)
   Genes: k141_147_151 or k141_56_22 or k141_7_185

20. 2-keto-4-methylthiobutyrate transamination, EC 2.6.1.5, 2.6.1.57
   2-keto-4-methylthiobutyrate + L-Glutamate => 2-Oxoglutarate + L-Methionine  (cytosol)
   Genes: k141_113_85

21. L erythro 4 Hydroxyglutamate2 oxoglutarate aminotransferase, EC 2.6.1.23
   2-Oxoglutarate + L erythro 4 Hydroxyglutamate => 4 Hydroxy 2 oxoglutarate + L-Glutamate  (cytosol)
   Genes: k141_104_38 or k141_107_45 or k141_113_85 or k141_155_31 or k141_47_94 or k141_74_6

22. Succinylornithine transaminase, EC 2.6.1.81
   2-Oxoglutarate + N2-Succinyl-L-ornithine => L-Glutamate + N2-Succinyl-L-glutamate 5-semialdehyde  (cytosol)
   Genes: k141_147_151 or k141_56_22

23. Succinylglutamic semialdehyde dehydrogenase, EC 1.2.1.71
   H2O + Nicotinamide adenine dinucleotide + N2-Succinyl-L-glutamate 5-semialdehyde => 2 H+ + Nicotinamide adenine dinucleotide - reduced + N2-Succinyl-L-glutamate  (cytosol)
   Genes: k141_147_153

24. Succinylglutamate desuccinylase, EC 3.5.1.96
   H2O + N2-Succinyl-L-glutamate => L-Glutamate + Succinate  (cytosol)
   Genes: k141_147_155

25. Glutamate 5 semialdehyde dehydrogenase, EC 1.2.1.41
   L-Glutamate 5-phosphate + H+ + Nicotinamide adenine dinucleotide - reduced => L-Glutamate 5-semialdehyde + Nicotinamide adenine dinucleotide + Phosphate  (cytosol)
   Genes: k141_70_24

26. Pyrroline-5-carboxylate reductase, EC 1.5.1.2
   1-Pyrroline-5-carboxylate + 2 H+ + Nicotinamide adenine dinucleotide phosphate - reduced => Nicotinamide adenine dinucleotide phosphate + L-Proline  (cytosol)
   Genes: k141_144_7

27. Proline dehydrogenase, EC 1.5.-.-, 1.5.99.8
   Flavin adenine dinucleotide oxidized + L-Proline => 1-Pyrroline-5-carboxylate + Flavin adenine dinucleotide reduced + H+  (cytosol)
   Genes: k141_28_31

28. Pyrroline-5-carboxylate reductase(nadh), EC 1.5.1.2, 1.5.99.8
   1-Pyrroline-5-carboxylate + 2 H+ + Nicotinamide adenine dinucleotide - reduced => Nicotinamide adenine dinucleotide + L-Proline  (cytosol)
   Genes: k141_144_7

29. Proline dehydrogenase (q8)
   L-Proline + Ubiquinone-8 => 1-Pyrroline-5-carboxylate + H+ + Ubiquinol-8  (cytosol)
   Genes: k141_28_31

30. PROR
   L-Proline <=> D-Proline + H+  (cytosol)

31. Succinate-semialdehyde dehydrogenase (NAD), EC 1.2.1.16, 1.2.1.24
   H2O + Nicotinamide adenine dinucleotide + Succinic semialdehyde => 2 H+ + Nicotinamide adenine dinucleotide - reduced + Succinate  (cytosol)
   Genes: k141_162_35 or k141_30_7 or k141_47_161 or k141_7_135

32. Succinate-semialdehyde dehydrogenase (NADP), EC 1.2.1.16, 1.2.1.79
   H2O + Nicotinamide adenine dinucleotide phosphate + Succinic semialdehyde => 2 H+ + Nicotinamide adenine dinucleotide phosphate - reduced + Succinate  (cytosol)
   Genes: k141_104_172 or k141_162_35 or k141_30_7 or k141_47_161

33. Spermidine synthase, EC 2.5.1.16
   S-Adenosylmethioninamine + Putrescine => 5-Methylthioadenosine + H+ + Spermidine  (cytosol)
   Genes: k141_35_20

34. Methylthioadenosine nucleosidase, EC 3.2.2.16, 3.2.2.9
   5-Methylthioadenosine + H2O => 5-Methylthio-D-ribose + Adenine  (cytosol)
   Genes: k141_114_20

35. 5-methylthioribose kinase, EC 2.7.1.100
   5-Methylthio-D-ribose + ATP => 5-Methylthio-5-deoxy-D-ribose 1-phosphate + ADP + H+  (cytosol)

36. 5-methylthioribose-1-phosphate isomerase, EC 5.3.1.23
   5-Methylthio-5-deoxy-D-ribose 1-phosphate <=> 5-Methylthio-5-deoxy-D-ribulose 1-phosphate  (cytosol)

37. 5-Methylthio-5-deoxy-D-ribulose 1-phosphate dehydratase, EC 4.2.1.109
   5-Methylthio-5-deoxy-D-ribulose 1-phosphate => 2,3-diketo-5-methylthio-1-phosphopentane + H2O  (cytosol)

38. Glutathionylspermidine synthetase, EC 6.3.1.8, 6.3.1.9
   ATP + Reduced glutathione + Spermidine => ADP + Glutathionylspermidine + H+ + Phosphate  (cytosol)
   Genes: k141_7_267

39. Glutathionylspermidine amidase, EC 3.5.1.-, 3.5.1.78
   Glutathionylspermidine + H2O => Reduced glutathione + Spermidine  (cytosol)
   Genes: k141_7_267

40. Arginine racemase
   L-Arginine <=> D-Arginine  (cytosol)
   Genes: k141_113_86

41. Arginine succinyltransferase, EC 2.3.1.109
   L-Arginine + Succinyl-CoA => Coenzyme A + H+ + N2-Succinyl-L-arginine  (cytosol)
   Genes: k141_147_152

42. Succinylarginine dihydrolase, EC 3.5.3.23
   2 H2O + 2 H+ + N2-Succinyl-L-arginine => CO2 + 2 Ammonium + N2-Succinyl-L-ornithine  (cytosol)
   Genes: k141_147_154

43. Ornithine carbamoyltransferase  catabolic
   L-Citrulline + H+ + Phosphate => Carbamoyl phosphate + Ornithine  (cytosol)
   Genes: k141_72_115

44. Ornithine Decarboxylase, EC 4.1.1.17
   H+ + Ornithine => CO2 + Putrescine  (cytosol)
   Genes: k141_107_113 or k141_131_3

45. Adenosylmethionine decarboxylase, EC 4.1.1.50
   S-Adenosyl-L-methionine + H+ => S-Adenosylmethioninamine + CO2  (cytosol)
   Genes: k141_35_21

46. Aminopeptidase (pro-gly)
   H2O + L-Prolinylglycine => Glycine + L-Proline  (cytosol)
   Genes: k141_104_247 or k141_70_18 or k141_72_121 or k141_74_2

47. Arginine decarboxylase, EC 4.1.1.19
   L-Arginine + H+ => Agmatine + CO2  (periplasm)
   Genes: k141_131_31

48. Carbamoyl-phosphate synthase (glutamine-hydrolysing), EC 6.3.5.5
   2 ATP + L-Glutamine + H2O + Bicarbonate => 2 ADP + Carbamoyl phosphate + L-Glutamate + 2 H+ + Phosphate  (cytosol)
   Genes: k141_35_104 or k141_35_105 or k141_72_109 or (k141_35_104 and k141_35_105)

49. Oxoarginine decarboxylase, EC 4.1.1.75
   2-Oxoarginine + H+ => CO2 + 4-Guanidinobutanal  (cytosol)

50. 4 Guanidinobutanoate, EC 1.2.1.54
   4-Guanidinobutanal + H2O + Nicotinamide adenine dinucleotide => 4 Guanidinobutanoate + 2 H+ + Nicotinamide adenine dinucleotide - reduced  (cytosol)
   Genes: k141_109_37

51. 4-Guanidinobutanoate amidinohydrolase, EC 3.5.3.7
   4 Guanidinobutanoate + H2O => 4-Aminobutanoate + Urea  (cytosol)
   Genes: k141_131_33

52. L hydroxyproline reductase  NAD, EC 1.5.1.12, 1.5.1.2
   L 1 Pyrroline 3 hydroxy 5 carboxylate + 2 H+ + Nicotinamide adenine dinucleotide - reduced => Trans 4 Hydroxy L proline + Nicotinamide adenine dinucleotide  (cytosol)
   Genes: k141_144_7

53. L hydroxyproline reductase  NADP, EC 1.5.1.12, 1.5.1.2
   L 1 Pyrroline 3 hydroxy 5 carboxylate + 2 H+ + Nicotinamide adenine dinucleotide phosphate - reduced <=> Trans 4 Hydroxy L proline + Nicotinamide adenine dinucleotide phosphate  (cytosol)
   Genes: k141_144_7

54. Trans-4-Hydroxy-L-proline:NAD+ 5-oxidoreductase Arginine and proline metabolism EC:1.5.1.2, EC 1.5.1.12
   Trans 4 Hydroxy L proline + Nicotinamide adenine dinucleotide <=> L 1 Pyrroline 3 hydroxy 5 carboxylate + 2 H+ + Nicotinamide adenine dinucleotide - reduced  (cytosol)
   Genes: k141_28_31

55. L-1-pyrroline-3-hydroxy-5-carboxylate dehydrogenase, EC 1.2.1.88, 1.5.1.12
   L 1 Pyrroline 3 hydroxy 5 carboxylate + 2 H2O + Nicotinamide adenine dinucleotide => L erythro 4 Hydroxyglutamate + H+ + Nicotinamide adenine dinucleotide - reduced  (cytosol)
   Genes: k141_28_31

56. PY5CCR
   L 1 Pyrroline 3 hydroxy 5 carboxylate + Nicotinamide adenine dinucleotide - reduced + 2 H+ => Trans 4 Hydroxy L proline + Nicotinamide adenine dinucleotide  (cytosol)
   Genes: k141_144_7

57. PY5CCR2
   L 1 Pyrroline 3 hydroxy 5 carboxylate + Nicotinamide adenine dinucleotide phosphate - reduced + 2 H+ => Trans 4 Hydroxy L proline + Nicotinamide adenine dinucleotide phosphate  (cytosol)
   Genes: k141_144_7

58. PY5CDHE
   L 1 Pyrroline 3 hydroxy 5 carboxylate + 2 H2O + Nicotinamide adenine dinucleotide phosphate => L erythro 4 Hydroxyglutamate + H+ + Nicotinamide adenine dinucleotide phosphate - reduced  (cytosol)
   Genes: k141_28_31

Subsystem: Arginine and proline metabolism